Pathway: Fatty acid metabolism - Chlamydia trachomatis RC-J/966
KEGG pathway ctmj01212
Organism: Chlamydia trachomatis RC-J/966 (Prokaryotes > Bacteria > Chlamydiota > Chlamydia)
Derived from the reference map by orthology, which does not show that the pathway is active here.
Class: Pathway map

Fatty acid biosynthesis, elongation (module M00083, complete in this genome)
1) Acetyl-[acyl-carrier protein] + Malonyl-[acyl-carrier protein] => Acetoacetyl-[acp]. Acetyl-[acyl-carrier protein] + Malonyl-[acyl-carrier protein] <=> Acetoacetyl-[acp] + CO2 + Acyl-carrier protein (R04355, EC 2.3.1.179). Catalysed by 3-oxoacyl-[acyl-carrier-protein] synthase II: CTRC966_04085.
2) Acetoacetyl-[acp] => (3R)-3-Hydroxybutanoyl-[acyl-carrier protein]. (3R)-3-Hydroxybutanoyl-[acyl-carrier protein] + NADP+ <=> Acetoacetyl-[acp] + NADPH + H+ (R04533, EC 1.1.1.100). Catalysed by 3-oxoacyl-[acyl-carrier protein] reductase: fabG (CTRC966_01230).
3) (3R)-3-Hydroxybutanoyl-[acyl-carrier protein] => But-2-enoyl-[acyl-carrier protein]. (3R)-3-Hydroxybutanoyl-[acyl-carrier protein] <=> But-2-enoyl-[acyl-carrier protein] + H2O (R04428, EC 4.2.1.59). Catalysed by 3-hydroxyacyl-[acyl-carrier-protein] dehydratase: fabZ (CTRC966_02805).
4) But-2-enoyl-[acyl-carrier protein] => Butyryl-[acp]. Butyryl-[acp] + NAD+ <=> But-2-enoyl-[acyl-carrier protein] + NADH + H+ (R04429, EC 1.3.1.9). Catalysed by enoyl-[acyl-carrier protein] reductase I: CTRC966_00545. Alternatively: Butyryl-[acp] + NADP+ <=> But-2-enoyl-[acyl-carrier protein] + NADPH + H+ (R04430, EC 1.3.1.10). Catalysed by enoyl-[acyl-carrier protein] reductase I: CTRC966_00545.
5) Butyryl-[acp] + Malonyl-[acyl-carrier protein] => 3-Oxohexanoyl-[acp]. Butyryl-[acp] + Malonyl-[acyl-carrier protein] <=> 3-Oxohexanoyl-[acp] + CO2 + Acyl-carrier protein (R04952, EC 2.3.1.179). Catalysed by 3-oxoacyl-[acyl-carrier-protein] synthase II: CTRC966_04085.
6) 3-Oxohexanoyl-[acp] => (3R)-3-Hydroxyhexanoyl-[acyl-carrier protein]. (3R)-3-Hydroxyhexanoyl-[acyl-carrier protein] + NADP+ <=> 3-Oxohexanoyl-[acp] + NADPH + H+ (R04953, EC 1.1.1.100). Catalysed by 3-oxoacyl-[acyl-carrier protein] reductase: fabG.
7) (3R)-3-Hydroxyhexanoyl-[acyl-carrier protein] => trans-Hex-2-enoyl-[acp]. (3R)-3-Hydroxyhexanoyl-[acyl-carrier protein] <=> trans-Hex-2-enoyl-[acp] + H2O (R04954, EC 4.2.1.59). Catalysed by 3-hydroxyacyl-[acyl-carrier-protein] dehydratase: fabZ.
8) trans-Hex-2-enoyl-[acp] => Hexanoyl-[acp]. Hexanoyl-[acp] + NAD+ <=> trans-Hex-2-enoyl-[acp] + NADH + H+ (R04955, EC 1.3.1.9). Catalysed by enoyl-[acyl-carrier protein] reductase I: CTRC966_00545. Alternatively: Hexanoyl-[acp] + NADP+ <=> trans-Hex-2-enoyl-[acp] + NADPH + H+ (R04956, EC 1.3.1.10). Catalysed by enoyl-[acyl-carrier protein] reductase I: CTRC966_00545.
9) Hexanoyl-[acp] + Malonyl-[acyl-carrier protein] => 3-Oxooctanoyl-[acp]. Hexanoyl-[acp] + Malonyl-[acyl-carrier protein] <=> 3-Oxooctanoyl-[acp] + CO2 + Acyl-carrier protein (R04957, EC 2.3.1.179). Catalysed by 3-oxoacyl-[acyl-carrier-protein] synthase II: CTRC966_04085.
10) 3-Oxooctanoyl-[acp] => (3R)-3-Hydroxyoctanoyl-[acyl-carrier protein]. (3R)-3-Hydroxyoctanoyl-[acyl-carrier protein] + NADP+ <=> 3-Oxooctanoyl-[acp] + NADPH + H+ (R04536, EC 1.1.1.100). Catalysed by 3-oxoacyl-[acyl-carrier protein] reductase: fabG.
11) (3R)-3-Hydroxyoctanoyl-[acyl-carrier protein] => trans-Oct-2-enoyl-[acp]. (3R)-3-Hydroxyoctanoyl-[acyl-carrier protein] <=> trans-Oct-2-enoyl-[acp] + H2O (R04537, EC 4.2.1.59). Catalysed by 3-hydroxyacyl-[acyl-carrier-protein] dehydratase: fabZ.
12) trans-Oct-2-enoyl-[acp] => Octanoyl-[acp]. Octanoyl-[acp] + NAD+ <=> trans-Oct-2-enoyl-[acp] + NADH + H+ (R04958, EC 1.3.1.9). Catalysed by enoyl-[acyl-carrier protein] reductase I: CTRC966_00545. Alternatively: Octanoyl-[acp] + NADP+ <=> trans-Oct-2-enoyl-[acp] + NADPH + H+ (R04959, EC 1.3.1.10). Catalysed by enoyl-[acyl-carrier protein] reductase I: CTRC966_00545.
13) Octanoyl-[acp] + Malonyl-[acyl-carrier protein] => 3-Oxodecanoyl-[acp]. Octanoyl-[acp] + Malonyl-[acyl-carrier protein] <=> 3-Oxodecanoyl-[acp] + CO2 + Acyl-carrier protein (R04960, EC 2.3.1.179). Catalysed by 3-oxoacyl-[acyl-carrier-protein] synthase II: CTRC966_04085.
14) 3-Oxodecanoyl-[acp] => (3R)-3-Hydroxydecanoyl-[acyl-carrier protein]. (3R)-3-Hydroxydecanoyl-[acyl-carrier protein] + NADP+ <=> 3-Oxodecanoyl-[acp] + NADPH (R04534, EC 1.1.1.100). Catalysed by 3-oxoacyl-[acyl-carrier protein] reductase: fabG.
15) (3R)-3-Hydroxydecanoyl-[acyl-carrier protein] => trans-Dec-2-enoyl-[acp]. (3R)-3-Hydroxydecanoyl-[acyl-carrier protein] <=> trans-Dec-2-enoyl-[acp] + H2O (R04535, EC 4.2.1.59). Catalysed by 3-hydroxyacyl-[acyl-carrier-protein] dehydratase: fabZ.
16) trans-Dec-2-enoyl-[acp] => Decanoyl-[acp]. Decanoyl-[acp] + NAD+ <=> trans-Dec-2-enoyl-[acp] + NADH + H+ (R04961, EC 1.3.1.9). Catalysed by enoyl-[acyl-carrier protein] reductase I: CTRC966_00545. Alternatively: Decanoyl-[acp] + NADP+ <=> trans-Dec-2-enoyl-[acp] + NADPH + H+ (R04962, EC 1.3.1.10). Catalysed by enoyl-[acyl-carrier protein] reductase I: CTRC966_00545.
17) Decanoyl-[acp] + Malonyl-[acyl-carrier protein] => 3-Oxododecanoyl-[acp]. Decanoyl-[acp] + Malonyl-[acyl-carrier protein] <=> 3-Oxododecanoyl-[acp] + CO2 + Acyl-carrier protein (R04963, EC 2.3.1.179). Catalysed by 3-oxoacyl-[acyl-carrier-protein] synthase II: CTRC966_04085.
18) 3-Oxododecanoyl-[acp] => (3R)-3-Hydroxydodecanoyl-[acyl-carrier protein]. (3R)-3-Hydroxydodecanoyl-[acyl-carrier protein] + NADP+ <=> 3-Oxododecanoyl-[acp] + NADPH + H+ (R04964, EC 1.1.1.100). Catalysed by 3-oxoacyl-[acyl-carrier protein] reductase: fabG.
19) (3R)-3-Hydroxydodecanoyl-[acyl-carrier protein] => trans-Dodec-2-enoyl-[acp]. (3R)-3-Hydroxydodecanoyl-[acyl-carrier protein] <=> trans-Dodec-2-enoyl-[acp] + H2O (R04965, EC 4.2.1.59). Catalysed by 3-hydroxyacyl-[acyl-carrier-protein] dehydratase: fabZ.
20) trans-Dodec-2-enoyl-[acp] => Dodecanoyl-[acyl-carrier protein]. Dodecanoyl-[acyl-carrier protein] + NAD+ <=> trans-Dodec-2-enoyl-[acp] + NADH + H+ (R04724, EC 1.3.1.9). Catalysed by enoyl-[acyl-carrier protein] reductase I: CTRC966_00545. Alternatively: Dodecanoyl-[acyl-carrier protein] + NADP+ <=> trans-Dodec-2-enoyl-[acp] + NADPH + H+ (R04725, EC 1.3.1.10). Catalysed by enoyl-[acyl-carrier protein] reductase I: CTRC966_00545.
21) Dodecanoyl-[acyl-carrier protein] + Malonyl-[acyl-carrier protein] => 3-Oxotetradecanoyl-[acp]. Dodecanoyl-[acyl-carrier protein] + Malonyl-[acyl-carrier protein] <=> 3-Oxotetradecanoyl-[acp] + CO2 + Acyl-carrier protein (R04726, EC 2.3.1.179). Catalysed by 3-oxoacyl-[acyl-carrier-protein] synthase II: CTRC966_04085.
22) 3-Oxotetradecanoyl-[acp] => (3R)-3-Hydroxytetradecanoyl-[acyl-carrier protein]. (3R)-3-Hydroxytetradecanoyl-[acyl-carrier protein] + NADP+ <=> 3-Oxotetradecanoyl-[acp] + NADPH + H+ (R04566, EC 1.1.1.100). Catalysed by 3-oxoacyl-[acyl-carrier protein] reductase: fabG.
23) (3R)-3-Hydroxytetradecanoyl-[acyl-carrier protein] => trans-Tetradec-2-enoyl-[acp]. (3R)-3-Hydroxytetradecanoyl-[acyl-carrier protein] <=> trans-Tetradec-2-enoyl-[acp] + H2O (R04568, EC 4.2.1.59). Catalysed by 3-hydroxyacyl-[acyl-carrier-protein] dehydratase: fabZ.
24) trans-Tetradec-2-enoyl-[acp] => Tetradecanoyl-[acp]. Tetradecanoyl-[acp] + NAD+ <=> trans-Tetradec-2-enoyl-[acp] + NADH + H+ (R04966, EC 1.3.1.9). Catalysed by enoyl-[acyl-carrier protein] reductase I: CTRC966_00545. Alternatively: Tetradecanoyl-[acp] + NADP+ <=> trans-Tetradec-2-enoyl-[acp] + NADPH + H+ (R04967, EC 1.3.1.10). Catalysed by enoyl-[acyl-carrier protein] reductase I: CTRC966_00545.
25) Tetradecanoyl-[acp] + Malonyl-[acyl-carrier protein] => 3-Oxohexadecanoyl-[acp]. Tetradecanoyl-[acp] + Malonyl-[acyl-carrier protein] <=> 3-Oxohexadecanoyl-[acp] + CO2 + Acyl-carrier protein (R04968, EC 2.3.1.179). Catalysed by 3-oxoacyl-[acyl-carrier-protein] synthase II: CTRC966_04085.
26) 3-Oxohexadecanoyl-[acp] => (3R)-3-Hydroxypalmitoyl-[acyl-carrier protein]. (3R)-3-Hydroxypalmitoyl-[acyl-carrier protein] + NADP+ <=> 3-Oxohexadecanoyl-[acp] + NADPH + H+ (R04543, EC 1.1.1.100). Catalysed by 3-oxoacyl-[acyl-carrier protein] reductase: fabG.
27) (3R)-3-Hydroxypalmitoyl-[acyl-carrier protein] => trans-Hexadec-2-enoyl-[acp]. (3R)-3-Hydroxypalmitoyl-[acyl-carrier protein] <=> trans-Hexadec-2-enoyl-[acp] + H2O (R04544, EC 4.2.1.59). Catalysed by 3-hydroxyacyl-[acyl-carrier-protein] dehydratase: fabZ.
28) trans-Hexadec-2-enoyl-[acp] => Hexadecanoyl-[acp]. Hexadecanoyl-[acp] + NAD+ <=> trans-Hexadec-2-enoyl-[acp] + NADH + H+ (R04969, EC 1.3.1.9). Catalysed by enoyl-[acyl-carrier protein] reductase I: CTRC966_00545. Alternatively: Hexadecanoyl-[acp] + NADP+ <=> trans-Hexadec-2-enoyl-[acp] + NADPH + H+ (R04970, EC 1.3.1.10). Catalysed by enoyl-[acyl-carrier protein] reductase I: CTRC966_00545.

Fatty acid biosynthesis, initiation (module M00082, complete in this genome)
1) Acetyl-CoA => Malonyl-CoA. ATP + Acetyl-CoA + HCO3- <=> ADP + Orthophosphate + Malonyl-CoA (R00742, EC 6.4.1.2). Catalysed by acetyl-CoA carboxylase, biotin carboxylase subunit: CTRC966_00655; acetyl-CoA carboxylase carboxyl transferase subunit alpha: CTRC966_01375; acetyl-CoA carboxylase carboxyl transferase subunit beta: CTRC966_01515; acetyl-CoA carboxylase biotin carboxyl carrier protein: CTRC966_00650.
2) Malonyl-CoA => Malonyl-[acyl-carrier protein]. Malonyl-CoA + Acyl-carrier protein <=> CoA + Malonyl-[acyl-carrier protein] (R01626, EC 2.3.1.39). Catalysed by [acyl-carrier-protein] S-malonyltransferase: CTRC966_01235.
3) From the substrate of step 1: Acetyl-CoA => Acetyl-[acyl-carrier protein]. Reaction R01624. No gene is listed for this step.
4) Acetyl-[acyl-carrier protein] + Malonyl-[acyl-carrier protein] => Acetoacetyl-[acp]. Reaction R04355 (CTRC966_04085), as in step 1 of module M00083.
- Alternative to steps 3-4: Acetyl-CoA + Malonyl-[acyl-carrier protein] => Acetoacetyl-[acp]. Acetyl-CoA + Malonyl-[acyl-carrier protein] <=> Acetoacetyl-[acp] + CoA + CO2 (R10707, EC 2.3.1.180). Catalysed by 3-oxoacyl-[acyl-carrier-protein] synthase III: CTRC966_01240.

Further reactions
- Hexadecanoyl-[acp] => 3-Oxostearoyl-[acp]. Hexadecanoyl-[acp] + Malonyl-[acyl-carrier protein] <=> 3-Oxostearoyl-[acp] + Acyl-carrier protein + CO2 (R07762, EC 2.3.1.179). Catalysed by 3-oxoacyl-[acyl-carrier-protein] synthase II: CTRC966_04085.
- 3-Oxostearoyl-[acp] => (3R)-3-Hydroxyoctadecanoyl-[acyl-carrier protein]. 3-Oxostearoyl-[acp] + NADPH + H+ <=> (3R)-3-Hydroxyoctadecanoyl-[acyl-carrier protein] + NADP+ (R07763, EC 1.1.1.100). Catalysed by 3-oxoacyl-[acyl-carrier protein] reductase: fabG.
- (3R)-3-Hydroxyoctadecanoyl-[acyl-carrier protein] => (2E)-Octadecenoyl-[acp]. (3R)-3-Hydroxyoctadecanoyl-[acyl-carrier protein] <=> (2E)-Octadecenoyl-[acp] + H2O (R07764, EC 2.3.1.-, 4.2.1.-). Catalysed by 3-hydroxyacyl-[acyl-carrier-protein] dehydratase: fabZ.
- (2E)-Octadecenoyl-[acp] => Octadecanoyl-[acyl-carrier protein]. (2E)-Octadecenoyl-[acp] + NADH + H+ <=> Octadecanoyl-[acyl-carrier protein] + NAD+ (R07765, EC 1.3.1.9). Catalysed by enoyl-[acyl-carrier protein] reductase I: CTRC966_00545.

Modules complete in this genome
- Fatty acid biosynthesis, initiation (M00082)
- Fatty acid biosynthesis, elongation (M00083)
